SRR9275396.asm1 (Gibbons-Lab/2021_microbiome_course_data): Heavy Metal Tolerance
Organism: an organism or community that the file does not name
4 reactions and 1 gene.
The model file names no subsystems; reactions are grouped by the subsystem or pathway that their identifiers have in BiGG, VMH, KEGG or MetaCyc, so a group may be only a fragment of its pathway.

1. Cadmium  Cd2  transport out via proton antiport  cytosolexternal
   Cadmium [cytosol] + H+ [periplasm] → Cadmium [extracellular space] + H+ [cytosol]
   Genes: k141_0_23

2. Cadmium  Cd2  transport out via proton antiport  periplasmexternal
   Cadmium [periplasm] + H+ [periplasm] → Cadmium [extracellular space] + H+ [cytosol]
   Genes: k141_0_23

3. Zinc  Zn2  transport out via proton antiport  cytosolexternal
   H+ [periplasm] + Zinc [cytosol] → H+ [cytosol] + Zinc [extracellular space]
   Genes: k141_0_23

4. Zinc  Zn2  transport out via proton antiport  periplasmexternal
   H+ [periplasm] + Zinc [periplasm] → H+ [cytosol] + Zinc [extracellular space]
   Genes: k141_0_23